56425.4 (emmamglass/ProbioticsAndWomensHealth): Steroid biosynthesis
Organism: Mycobacterium bohemicum
11 reactions and 2 genes.
The model file names no subsystems; reactions are grouped by the subsystem or pathway that their identifiers have in BiGG, VMH, KEGG or MetaCyc, so a group may be only a fragment of its pathway.
Identifiers like blag:BLTE_05860 are KEGG genes, often of other species, which seem to stand in for this genome's matching genes.

1. rxn07319, EC 1.3.1.72
   Isofucosterol + NADPH + H+ <-> Sitosterol + NADP  (cytosol)
   Genes: blag:BLTE_05860

2. rxn11682, EC 1.3.1.72
   7-Dehydrodesmosterol + NADPH + H+ <-> Provitamin D3 + NADP  (cytosol)
   Genes: blag:BLTE_05860

3. lanosterol delta24-reductase, EC 1.3.1.72
   NADPH + H+ + Lanosterol <-> 24,25-Dihydrolanosterol + NADP  (cytosol)
   Genes: blag:BLTE_05860

4. RXN66-28, EC 1.3.1.72
   Desmosterol + NADPH + H+ <-> NADP + Cholesterol  (cytosol)
   Genes: blag:BLTE_05860

5. R07493, EC 1.3.1.72
   24-Methylenecholesterol + NADPH + H+ <-> Campesterol + NADP  (cytosol)
   Genes: blag:BLTE_05860

6. rxn03007, EC 1.3.1.72
   Zymostenol + NADP <-> Zymosterol + NADPH + H+  (cytosol)
   Genes: blag:BLTE_05860

7. rxn11681, EC 1.3.1.72
   14-Demethyllanosterol + NADPH + H+ <-> 4,4-Dimethyl-5alpha-cholesta-8-en-3beta-ol + NADP  (cytosol)
   Genes: blag:BLTE_05860

8. 5alpha-cholest-7-en-3beta-ol, NAD(P)H:oxygen 5-oxidoreductase, EC 1.14.21.6
   Episterol + NADP <-> 5-Dehydroepisterol + NADPH + H+  (cytosol)
   Genes: hhy:Halhy_4865

9. R07491, EC 1.14.21.6, 1.3.3.-
   Episterol <-> 2 H+ + 5-Dehydroepisterol  (cytosol)
   Genes: hhy:Halhy_4865

10. rxn07317, EC 1.14.21.6
   delta7-Avenasterol <-> 5-Dehydroavenasterol + 2 H+  (cytosol)
   Genes: hhy:Halhy_4865

11. Delta7-Sterol-C5(6)-Desaturase, EC 1.14.21.6
   Lathosterol + NADPH + O2 + H+ -> 2 H2O + NADP + Provitamin D3  (cytosol)
   Genes: hhy:Halhy_4865

Genes: blag:BLTE_05860, hhy:Halhy_4865